One subsystem of AGORA2 Escherichia coli DEC4D, a genome-scale metabolic model of Escherichia coli DEC4D, version 2.01: 7 reactions and 14 genes.

1. 3, 4-Dihydroxyphenylethyleneglycol:NAD+ Oxidoreductase, EC 1.1.1.1
   3,4-Dihydroxymandelaldehyde + H+ + NADH <=> 3,4-Dihydroxyphenylethyleneglycol + NAD+  (cytosol)
   Genes: BC60_RS16395 or BC60_RS23335 or BC60_RS17185 or BC60_RS01590 or BC60_RS04935

2. Gentisate:oxygen 1,2-oxidoreductase (decyclizing)
   2,5-dihydroxybenzoate + O2 <=> H+ + Maleylpyruvate  (cytosol)
   Genes: WP_000131688.1 or BC60_RS12240

3. 3-Maleylpyruvate cis-trans-isomerase
   Maleylpyruvate <=> 3-Fumarylpyruvate  (cytosol)
   Genes: WP_000861334.1

4. prephenate dehydrogenase, EC 1.3.1.12
   NAD+ + Prephenate => 3-(4-hydroxyphenyl)pyruvate + CO2 + NADH  (cytosol)
   Genes: BC60_RS09830

5. 4-Hydroxyphenylpyruvate:oxygen oxidoreductase (decarboxylating)
   2 3-(4-hydroxyphenyl)pyruvate + O2 => 2 4-hydroxyphenylacetate + 2 CO2  (cytosol)
   Genes: WP_000815358.1

6. Tyrosine Transaminase, EC 2.6.1.1, 2.6.1.5, 2.6.1.57, 2.6.1.9
   2-Oxoglutarate + L-tyrosine <=> 3-(4-hydroxyphenyl)pyruvate + L-glutamate  (cytosol)
   Genes: BC60_RS20290 or BC60_RS02615 or ((WP_000108963.1 or BC60_RS12890) and unknown gene)

7. PrephenateNADP+ oxidoreductase(decarboxylating), EC 1.3.1.13
   NADP+ + Prephenate => 3-(4-hydroxyphenyl)pyruvate + CO2 + NADPH  (cytosol)
   Genes: BC60_RS09830

Genes: BC60_RS16395, BC60_RS23335, BC60_RS17185, BC60_RS01590, BC60_RS04935, WP_000815358.1, WP_000131688.1, BC60_RS12240, WP_000861334.1, BC60_RS09830, BC60_RS20290, BC60_RS02615, WP_000108963.1, BC60_RS12890

Subsystem: Tyrosine metabolism